AGORA2 Escherichia coli 2762100: Lysine metabolism
Organism: Escherichia coli 2762100
21 reactions and 22 genes.

1. Lysine biosynthesis AAA pathway 2/AcetylCoA to Lysine (ACCOALYS2)
   N2-Acetyl-L-aminoadipyl-delta-phosphate + NADPH → N2-Acetyl-L-aminoadipate semialdehyde + NADP+ + phosphate  (cytosol)
   Genes: EC2762100_RS06235 or WP_000799956.1

2. N2-(D-1-carboxylethyl)-L-lysine:NADP+ oxidoreductase (L-lysine-forming) (CELYSOR)
   H2O + Lysopine + NADP+ ⇌ H+ + L-lysine + NADPH + Pyruvate  (cytosol)
   Genes: EC2762100_RS22335 or WP_001295331.1

3. Lysine 2,3-aminomutase (EC 5.4.3.2) (LYSAM)
   L-lysine ⇌ (3S)-3,6-Diaminohexanoate  (cytosol)
   Genes: EC2762100_RS02570

4. lysine decarboxylase (LYSDC), EC 4.1.1.18
   H+ + L-lysine → 1,5-Diaminopentane + CO2  (cytosol)
   Genes: (WP_001615457.1 or WP_001556203.1) or EC2762100_RS23125

5. Cadaverine aminotranferase (DAPAT)
   1,5-Diaminopentane + 2-Oxoglutarate → L-glutamate + H2O + H+ + Piperideine  (cytosol)

6. 5-aminopentanoate:2-oxoglutarate aminotransferase (APTNAT), EC 2.6.1.48
   5-Aminopentanoate + 2-Oxoglutarate ⇌ L-glutamate + 5-Oxopentanoate  (cytosol)

7. succinyldiaminopimelate transaminase (SDPTA), EC 2.6.1.17
   2-Oxoglutarate + N-Succinyl-LL-2,6-diaminoheptanedioate ⇌ L-glutamate + N-Succinyl-2-L-amino-6-oxoheptanedioate  (cytosol)
   Genes: 1116013.3.3834_8.peg

8. glutarate-semialdehyde:NAD+ oxidoreductase (OXPTNDH), EC 1.2.1.20
   H2O + NAD+ + 5-Oxopentanoate ⇌ Glutarate + 2 H+ + NADH  (cytosol)

9. glutaryl-CoA synthetase (GLCOAS), EC 6.2.1.6
   ATP + CoA + Glutarate → ADP + glutaryl-CoA(5-) + phosphate  (cytosol)

10. Piperideine dehydrogenase (PPRDNDH), EC 1.5.1
   2 H2O + NAD+ + Piperideine → 5-Aminopentanoate + H+ + NADH  (cytosol)

11. Lysine racemase (LYSR)
   L-lysine ⇌ D-lysine  (cytosol)
   Genes: EC2762100_RS04050 or EC2762100_RS12120

12. D-2,6-Diaminohexanoic acid 5,6-aminomutase (DAHAM)
   D-lysine ⇌ 2,5-Diaminohexanoate  (cytosol)
   Genes: WP_000045290.1

13. 4-hydroxy-tetrahydrodipicolinate synthase (4HTHDS)
   L-Aspartate 4-semialdehyde + Pyruvate ⇌ 4-hydroxy-tetrahydrodipicolinate + H2O + H+  (cytosol)
   Genes: 1116013.3.2815.peg

14. 4-hydroxy-tetrahydrodipicolinate reductase (4HTHDR)
   4-hydroxy-tetrahydrodipicolinate + H+ + NADH ⇌ H2O + NAD+ + 2,3,4,5-Tetrahydrodipicolinate  (cytosol)
   Genes: 1116013.3.33.peg

15. tetrahydrodipicolinate succinylase (THDPS), EC 2.3.1.117
   H2O + Succinyl-CoA + 2,3,4,5-Tetrahydrodipicolinate → CoA + N-Succinyl-2-L-amino-6-oxoheptanedioate  (cytosol)
   Genes: 1116013.3.173.peg

16. N-acetyl-L,L-diaminopimelate deacetylase (DAPDA), EC 3.5.1.47
   H2O + N6-Acetyl-LL-2,6-diaminoheptanedioate ⇌ LL-2,6-Diaminoheptanedioate + Acetate  (cytosol)
   Genes: 1116013.3.4358_17.peg

17. diaminopimelate epimerase (DAPE), EC 5.1.1.7
   LL-2,6-Diaminoheptanedioate ⇌ meso-2,6-Diaminoheptanedioate  (cytosol)
   Genes: WP_001735926.1 or EC2762100_RS04210

18. diaminopimelate decarboxylase (DAPDC), EC 4.1.1.20
   meso-2,6-Diaminoheptanedioate + H+ → CO2 + L-lysine  (cytosol)
   Genes: 1116013.3.2415_21.peg or 1116013.3.4374_22.peg

19. HMR 6975 (HMR_6975), EC 2.1.1.43
   S-Adenosyl-L-methionine + Peptidyl-L-lysine → Protein N6-Methyl-L-Lysine + S-Adenosyl-L-homocysteine  (cytosol)
   Genes: EC2762100_RS12670

20. S-Adenosyl-L-Methionine:Cytochrome-C-L-Lysine N6-Methyltransferase (HMR_6976), EC 2.1.1.43
   Protein N6-Methyl-L-Lysine + S-Adenosyl-L-methionine → Protein N6,N6-dimethyl-L-lysine + S-Adenosyl-L-homocysteine  (cytosol)
   Genes: EC2762100_RS12670

21. succinyl-diaminopimelate desuccinylase (SDPDS), EC 3.5.1.18
   H2O + N-Succinyl-LL-2,6-diaminoheptanedioate → LL-2,6-Diaminoheptanedioate + Succinate  (cytosol)
   Genes: 1116013.3.2808.peg

Genes: 1116013.3.33.peg, 1116013.3.2815.peg, EC2762100_RS06235, WP_000799956.1, EC2762100_RS22335, WP_001295331.1, WP_000045290.1, 1116013.3.4358_17.peg, 1116013.3.2415_21.peg, 1116013.3.4374_22.peg, WP_001735926.1, EC2762100_RS04210, EC2762100_RS12670, EC2762100_RS02570, WP_001615457.1, WP_001556203.1, EC2762100_RS23125, EC2762100_RS04050, EC2762100_RS12120, 1116013.3.2808.peg, 1116013.3.3834_8.peg, 1116013.3.173.peg